AGORA2 Clostridium bolteae 90A5: Starch and sucrose metabolism
Organism: Clostridium bolteae 90A5
29 reactions and 44 genes.

- 2-Deoxy-D-glucose 6-phosphate + Water <-> 2-deoxy-D-glucose + proton + hydrogenphosphate in the cytosol. 2-Deoxy-D-glucose 6-phosphate phosphohydrolase (EC 3.1.3.68), encoded by WP_002568629.1.
- cellobiose + Water -> 2 D-glucose in the cytosol. 1,4-beta-D-Glucan glucohydrolase (EC 3.2.1.21), encoded by HMPREF1095_RS02605 or WP_002566526.1 or HMPREF1095_RS08710 or HMPREF1095_RS01520 or HMPREF1095_RS25690 or HMPREF1095_RS28190.
- 2 D-Glucose 1-phosphate + proton <-> Alpha-D-Glucose 1,6-bisphosphate + D-glucose in the cytosol. D Glucose 1 phosphate D glucose 1 phosphate 6 phosphotransferase, encoded by WP_002564686.1.
- Water + alpha-Methyl-D-glucoside <-> D-glucose + methanol in the cytosol. beta-glucosidase (methyl-alpha-D-glucoside) (EC 3.2.1.21), encoded by HMPREF1095_RS02605 or WP_002566526.1 or HMPREF1095_RS08710 or HMPREF1095_RS01520 or HMPREF1095_RS25690 or HMPREF1095_RS28190.
- Water + beta-Methylglucoside <-> D-glucose + methanol in the cytosol. beta-glucosidase (EC 3.2.1.21), encoded by HMPREF1095_RS28190 or HMPREF1095_RS02605 or HMPREF1095_RS08710 or WP_002566526.1 or HMPREF1095_RS01520 or HMPREF1095_RS25690.
- 2 Sucrose <-> 1F-beta-D-Fructosylsucrose + D-glucose in the cytosol. Sucrose:sucrose 1F-beta-D-fructosyltransferase, encoded by HMPREF1095_RS06965 or WP_002564760.1.
- Dextrin + 5 Water -> 6 D-glucose in the cytosol. Maltodextrin glucosidase (dextrin) (EC 3.2.1.20), encoded by HMPREF1095_RS22575.
- Water + Sucrose 6-phosphate -> D-Fructose + D-Glucose 6-phosphate in the cytosol. beta-fructofuranosidase (EC 3.2.1.26), encoded by HMPREF1095_RS16245 or HMPREF1095_RS07685.
- ADP alpha-D-glucoside(2-) -> ADP + Glycogen + proton in the cytosol. glycogen synthase (ADPGlc) (EC 2.4.1.21), encoded by HMPREF1095_RS04090.
- Glycogen + hydrogenphosphate -> D-Glucose 1-phosphate in the cytosol. glycogen phosphorylase, encoded by WP_002568185.1 or (HMPREF1095_RS17645 or HMPREF1095_RS06975).
- 3-Phospho-D-glyceroyl phosphate + D-Glucose 1-phosphate -> 3-Phospho-D-glycerate + Alpha-D-Glucose 1,6-bisphosphate in the cytosol. 3 phospho D glyceroyl phosphate alpha D glucose 1 phosphate 6 phosphotransferase, encoded by WP_002567264.1 or WP_002564617.1 or WP_002569730.1 or HMPREF1095_RS12020 or WP_002566083.1 or HMPREF1095_RS03735 or WP_002567258.1 or HMPREF1095_RS07750 or WP_002566458.1 or HMPREF1095_RS22585 or WP_002565848.1 or HMPREF1095_RS12050 or HMPREF1095_RS00110.
- CTP + D-Glucose 1-phosphate + proton <-> CDPglucose + Diphosphate in the cytosol. Glucose-1-phosphate cytidylyltransferase (EC 2.7.7.33), encoded by HMPREF1095_RS18085 or WP_002568274.1.
- maltopentaose + hydrogenphosphate <-> D-Glucose 1-phosphate + Maltotetraose in the cytosol. Maltodextrin phosphorylase (maltopentaose) (EC 2.4.1.1), encoded by WP_002568185.1.
- Maltohexaose + hydrogenphosphate <-> D-Glucose 1-phosphate + maltopentaose in the cytosol. Maltodextrin phosphorylase (maltohexaose) (EC 2.4.1.1), encoded by WP_002568185.1.
- maltoheptaose + hydrogenphosphate <-> D-Glucose 1-phosphate + Maltohexaose in the cytosol. Maltodextrin phosphorylase (maltoheptaose) (EC 2.4.1.1), encoded by WP_002568185.1.
- Maltose + Maltohexaose -> D-glucose + maltoheptaose in the cytosol. Amylomaltase (maltohexaose) (EC 2.4.1.25), encoded by HMPREF1095_RS17635 or HMPREF1095_RS15240.
- Water + maltoheptaose -> D-glucose + Maltohexaose in the cytosol. Maltodextrin glucosidase (maltoheptaose) (EC 3.2.1.1), encoded by HMPREF1095_RS22575.
- Water + Maltohexaose -> D-glucose + maltopentaose in the cytosol. Maltodextrin glucosidase (maltohexaose) (EC 3.2.1.1), encoded by HMPREF1095_RS22575.
- Maltose + maltopentaose -> D-glucose + Maltohexaose in the cytosol. Amylomaltase (maltopentaose) (EC 2.4.1.25), encoded by HMPREF1095_RS17635 or HMPREF1095_RS15240.
- Water + maltopentaose -> D-glucose + Maltotetraose in the cytosol. Maltodextrin glucosidase (maltopentaose) (EC 3.2.1.1), encoded by HMPREF1095_RS22575.
- Maltose + Maltotetraose -> D-glucose + maltopentaose in the cytosol. Amylomaltase (maltotetraose) (EC 2.4.1.25), encoded by HMPREF1095_RS15240 or HMPREF1095_RS17635.
- Water + Maltotetraose -> D-glucose + maltotriose in the cytosol. Maltodextrin glucosidase (maltotetraose) (EC 3.2.1.1), encoded by HMPREF1095_RS22575.
- Maltose + maltotriose -> D-glucose + Maltotetraose in the cytosol. Amylomaltase (maltotriose) (EC 2.4.1.25), encoded by HMPREF1095_RS17635 or HMPREF1095_RS15240.
- Water + maltotriose -> D-glucose + Maltose in the cytosol. Maltodextrin Glucosidase (Maltotriose) (EC 3.2.1.20), encoded by HMPREF1095_RS22575.
- Water + Maltose -> 2 D-glucose in the cytosol. Alpha-Glucosidase (EC 3.2.1.20), encoded by HMPREF1095_RS22575 or (WP_002569095.1 or WP_002564404.1 or HMPREF1095_RS20755) or (WP_002565845.1 or HMPREF1095_RS22570).
- Acetyl-CoA + Maltose <-> Acetyl-maltose + Coenzyme A in the cytosol. maltose O-acetyltransferase (EC 2.3.1.79), encoded by WP_002569507.1 or WP_002568030.1 or HMPREF1095_RS16850 or HMPREF1095_RS02420.
- Water + Isomaltose, Brachiose -> 2 D-glucose in the cytosol. Isomaltose 6-alpha-D-glucanohydrolase (EC 3.2.1.10), encoded by HMPREF1095_RS22575.
- Water + Maltose 6-phosphate -> D-Glucose 6-phosphate + D-glucose in the cytosol. maltose-6-phosphate hydrolase (EC 3.2.1.122), no gene assigned.
- Water + alpha,alpha-Trehalose 6-phosphate -> D-Glucose 6-phosphate + D-glucose in the cytosol. trehalose-6-phosphate hydrolase (EC 3.2.1.93), encoded by HMPREF1095_RS18310.